Energy Metabolism in an organism or community that the file does not name
Subsystem of bigg_universe (cdanielmachado/carveme), a genome-scale metabolic model of an organism or community that the file does not name. It holds 31 reactions.
The model file names no subsystems; reactions are grouped by the subsystem or pathway that their identifiers have in BiGG, VMH, KEGG or MetaCyc, so a group may be only a fragment of its pathway.

1. ATP synthase (10 protons for three ATP) (ATPS10_3)
   3 ADP [cytosol] + 10 H+ [extracellular space] + 3 Phosphate [cytosol] <-> 3 ATP [cytosol] + 3 H2O [cytosol] + 7 H+ [cytosol]

2. ATP synthase (10 protons for 3 ATP) (periplasm) (ATPS10rpp)
   3 ADP [cytosol] + 10 H+ [periplasm] + 3 Phosphate [cytosol] <-> 3 ATP [cytosol] + 3 H2O [cytosol] + 7 H+ [cytosol]

3. Quinon:iron(III) oxidoreductase (FERIRDe)
   2 Iron (Fe3+) [extracellular space] + Ubiquinol [cytosol] <-> 2 Fe2+ [extracellular space] + 2 H+ [extracellular space] + Ubiquinone [cytosol]

4. Flavodoxin : nadp reductase (FLNDPR2r)
   2 Flavodoxin reduced + H+ + Nicotinamide adenine dinucleotide - reduced + 2 Nicotinamide adenine dinucleotide phosphate <-> 2 Flavodoxin semi oxidized + Nicotinamide adenine dinucleotide + 2 Nicotinamide adenine dinucleotide phosphate - reduced  (cytosol)

5. NADH dehydrogenase (NADHDH)
   3 H+ [cytosol] + Nicotinamide adenine dinucleotide - reduced [cytosol] + Ubiquinone [cytosol] <-> 2 H+ [extracellular space] + Nicotinamide adenine dinucleotide [cytosol] + Ubiquinol [cytosol]

6. NAD-linked hydrogenase (NAD_H2), EC 1.12.1.2, 1.12.1.5
   H+ + Nicotinamide adenine dinucleotide - reduced <-> Hydrogen + Nicotinamide adenine dinucleotide  (cytosol)

7. Hydrogenase (menaquinone8: 2 protons) (HYD2)
   Hydrogen [cytosol] + 2 H+ [cytosol] + Menaquinone 8 [cytosol] <-> 2 H+ [extracellular space] + Menaquinol 8 [cytosol]

8. Cytochrome b Menaquinone oxidoreductase (CYTBMQOR2pp)
   2 Ferricytochrome b [cytosol] + Menaquinol 8 [cytosol] <-> 2 Ferrocytochrome c C42H53FeN8O6S2 [cytosol] + 2 H+ [periplasm] + Menaquinone 8 [cytosol]

9. Cytochrome b Cytochrome c electron transfer (CYTBCYTC)
   Ferricytochrome c + Ferrocytochrome c C42H53FeN8O6S2 <-> Ferricytochrome b + Ferrocytochrome C  (cytosol)

10. Cytochrome-c oxidase (2 protons translocated) periplasm (CYOO2pp), EC 1.9.3.1
   2 Ferrocytochrome C [cytosol] + 4 H+ [cytosol] + 0.5 O2 [cytosol] <-> 2 Ferricytochrome c [cytosol] + H2O [cytosol] + 2 H+ [periplasm]

11. Menaquinone cytochrome oxidoreductase (periplasmic) 3 proton translocated / 2e- (CYTMQOR3pp)
   2 Ferricytochrome c [cytosol] + H+ [cytosol] + Menaquinol 8 [cytosol] <-> 2 Ferrocytochrome C [cytosol] + 3 H+ [periplasm] + Menaquinone 8 [cytosol]

12. Periplasmic Cytochromes Intracellular cytochrome electron transfer (proton coupled, 1 H+ in) (PPCCYTC1pp)
   Ferrocytochrome C [cytosol] + H+ [periplasm] + Periplasmic cytochromes c type oxidized [periplasm] <-> Ferricytochrome c [cytosol] + H+ [cytosol] + Periplasmic cytochromes c type - reduced [periplasm]

13. Outer Membrane Cytochrome Periplasmic Cytochrome redox (electrons in) (OMCPPCI)
   Outer Membrane Cytochrome c type reduced 1(low potential) [extracellular space] + Periplasmic cytochromes c type oxidized [periplasm] <-> Outer Membrane Cytochrome c type oxidized (low potential) [extracellular space] + Periplasmic cytochromes c type - reduced [periplasm]

14. Electrode Cytochrome interaction - Cathode (Electrons In) (ELCYTI)
   Cathode (reduced) + Outer Membrane Cytochrome c type oxidized (low potential) <-> Cathode (Oxidized) + Outer Membrane Cytochrome c type reduced 1(low potential)  (extracellular space)

15. Outer Membrane Cytochrome Periplasmic Cytochrome redox (electrons in) (OMCPPCI2)
   Outer Membrane Cytochrome c type reduced 1(low potential) [extracellular space] + Periplasmic cytochromes c type oxidized 1 [periplasm] <-> Outer Membrane Cytochrome c type oxidized (low potential) [extracellular space] + Perimplasmic cytochromes c type reduced 1 [periplasm]

16. Ferredoxin cytochrome c reductase ( 2 protons) (FRDPPCR2)
   Ferredoxin (oxidized form 4:2) [cytosol] + 2 H+ [periplasm] + 2 Perimplasmic cytochromes c type reduced 1 [periplasm] <-> Ferredoxin (reduced form 4:2) [cytosol] + 2 H+ [cytosol] + 2 Periplasmic cytochromes c type oxidized 1 [periplasm]

17. Ferredoxin : nadp reductase (FRNDPR2r)
   Ferredoxin (reduced form 4:2) + H+ + Nicotinamide adenine dinucleotide - reduced + 2 Nicotinamide adenine dinucleotide phosphate <-> Ferredoxin (oxidized form 4:2) + Nicotinamide adenine dinucleotide + 2 Nicotinamide adenine dinucleotide phosphate - reduced  (cytosol)

18. Heterodisulfide reductase (Geobacter) (HDR3)
   Ferredoxin (reduced form 4:2) + 4 H+ + 4 Lipoyl carrier protein LarG + Menaquinol 8 + 2 Nicotinamide adenine dinucleotide phosphate - reduced <-> 4 Dihydrolipoyl carrier protein LarG + Ferredoxin (oxidized form 4:2) + Menaquinone 8 + 2 Nicotinamide adenine dinucleotide phosphate  (cytosol)

19. Ferredoxin NADH linked hydrogenase (HYDFDN)
   Ferredoxin (reduced form 4:2) + 3 H+ + Nicotinamide adenine dinucleotide - reduced <-> Ferredoxin (oxidized form 4:2) + 2 Hydrogen + Nicotinamide adenine dinucleotide  (cytosol)

20. Ferredoxin NADPH linked hydrogenase (HYDFDN2r)
   Ferredoxin (oxidized form 4:2) + 2 Hydrogen + Nicotinamide adenine dinucleotide phosphate <-> Ferredoxin (reduced form 4:2) + 3 H+ + Nicotinamide adenine dinucleotide phosphate - reduced  (cytosol)

21. Official Name Ferredoxin hydrogenase (HYDFDi)
   Ferredoxin (reduced form 4:2) + 2 H+ <-> Ferredoxin (oxidized form 4:2) + Hydrogen  (cytosol)

22. NAD:FAD oxidoreductase (NADFADOR)
   Flavin adenine dinucleotide reduced + Ferredoxin (reduced form 4:2) + 2 Nicotinamide adenine dinucleotide <-> Flavin adenine dinucleotide oxidized + Ferredoxin (oxidized form 4:2) + 2 Nicotinamide adenine dinucleotide - reduced  (cytosol)

23. Menaquinone:FAD oxidoreductase (FADMQOR)
   Flavin adenine dinucleotide reduced + Menaquinone 8 <-> Flavin adenine dinucleotide oxidized + Menaquinol 8  (cytosol)

24. Formate Dehydrogenase (menaquinone-8) (periplasm) 2 protons (FDH5r2pp), EC 1.2.2.1
   Formate [periplasm] + 3 H+ [cytosol] + Menaquinone 8 [cytosol] <-> CO2 [periplasm] + 2 H+ [periplasm] + Menaquinol 8 [cytosol]

25. Hydrogenase (menaquinole, no proton translocation) (periplasm) (HYD4pp)
   Menaquinol 8 [cytosol] <-> Hydrogen [periplasm] + Menaquinone 8 [cytosol]

26. Outer Membrane Cytochrome Periplasmic Cytochrome redox (electrons Out) (OMCPPCO)
   Outer Membrane Cytochrome c type oxidized (high potential) [extracellular space] + Periplasmic cytochromes c type - reduced [periplasm] <-> Outer Membrane Cytochrome c reduced (high potential) [extracellular space] + Periplasmic cytochromes c type oxidized [periplasm]

27. Electrode Cytochrome interaction - Anode (Electrons Out) (ELCYTO)
   Anode (oxidized) + Outer Membrane Cytochrome c reduced (high potential) <-> Anode (reduced) + Outer Membrane Cytochrome c type oxidized (high potential)  (extracellular space)

28. Succinate dehydrogenase cytochrome b (SUCD3)
   Flavin adenine dinucleotide reduced + Ubiquinone <-> Flavin adenine dinucleotide oxidized + Ubiquinol  (cytosol)

29. Sulfide dehydrogenase (SULFDH), EC 1.8.1.18
   H+ + Nicotinamide adenine dinucleotide phosphate - reduced + Sulfur <-> Hydrogen sulfide + Nicotinamide adenine dinucleotide phosphate  (cytosol)

30. Rubredoxin oxidoreductase (RDXR)
   Nicotinamide adenine dinucleotide - reduced + 2 Rubredoxin oxidized <-> H+ + Nicotinamide adenine dinucleotide + 2 Rubredoxin reduced  (cytosol)

31. Rubredoxin oxygen reductase (ROO)
   4 H+ + O2 + 4 Rubredoxin reduced <-> 2 H2O + 4 Rubredoxin oxidized  (cytosol)